SRR9205534.asm1 (Gibbons-Lab/2021_microbiome_course_data): Cysteine Metabolism
Organism: an organism or community that the file does not name
15 reactions and 15 genes.
The model file names no subsystems; reactions are grouped by the subsystem or pathway that their identifiers have in BiGG, VMH, KEGG or MetaCyc, so a group may be only a fragment of its pathway.

reaction | equation | compartment | EC | gene rule | PMID
3SALATAi: 3-sulfino-alanine transaminase (irreversible) | 3-Sulfino-L-alanine + 2-Oxoglutarate + H+ <-> 3-Sulfinopyruvate + L-Glutamate | cytosol | 2.6.1.1 | k141_41_24 or k141_55_69 | -
ADSK: Adenylyl-sulfate kinase | Adenosine 5'-phosphosulfate + ATP -> ADP + H+ + 3'-Phosphoadenylyl sulfate | cytosol | 2.7.1.25 | - | -
PAPSR: Phosphoadenylyl-sulfate reductase (thioredoxin) | 3'-Phosphoadenylyl sulfate + Reduced thioredoxin -> 2 H+ + Adenosine 3',5'-bisphosphate + Sulfite + Oxidized thioredoxin | cytosol | 1.8.4.8 | k141_19_93 or k141_40_196 or k141_45_36 | -
BPNT: 3',5'-bisphosphate nucleotidase | H2O + Adenosine 3',5'-bisphosphate -> AMP + Phosphate | cytosol | 3.1.3.7, 3.1.3.97 | k141_13_34 | -
SULR: Sulfite reductase (NADPH2) | 5 H+ + 3 Nicotinamide adenine dinucleotide phosphate - reduced + Sulfite -> 3 H2O + Hydrogen sulfide + 3 Nicotinamide adenine dinucleotide phosphate | cytosol | 1.8.1.2 | k141_13_28 | -
CYSS: Cysteine synthase | O-Acetyl-L-serine + Hydrogen sulfide -> Acetate + L-Cysteine + H+ | cytosol | 2.5.1.47, 2.5.1.65 | k141_45_125 or k141_55_103 | -
CYSDS: Cysteine Desulfhydrase | L-Cysteine + H2O -> Hydrogen sulfide + Ammonium + Pyruvate | cytosol | 4.4.1.1, 4.4.1.28, 4.4.1.8 | k141_41_24 or k141_44_434 or k141_45_125 | -
CYSS_2: Cysteine synthase | O-Acetyl-L-serine + Hydrogen sulfide -> Acetate + L-Cysteine + H+ | cytosol | 2.5.1.47, 2.5.1.65 | k141_55_103 | -
CYSTA: Cysteine transaminase | 2-Oxoglutarate + L-Cysteine -> L-Glutamate + Mercaptopyruvate | cytosol | 2.6.1.1, 2.6.1.3 | k141_41_24 or k141_55_69 | -
AMPTASECG: Alanyl aminopeptidase (cys-gly) | Cys Gly + H2O -> L-Cysteine + Glycine | cytosol | 3.4.11.1, 3.4.11.2, 3.4.11.23, 3.4.13.-, 3.4.13.18 | k141_19_48 or k141_19_99 or k141_44_110 or k141_60_250 | -
ASPA2 | 3-Sulfino-L-alanine + 2-Oxoglutarate + H+ -> 3-Sulfinopyruvate + L-Glutamate | cytosol | - | - | -
SERAT: Serine O-acetyltransferase | Acetyl-CoA + L-Serine <-> O-Acetyl-L-serine + Coenzyme A | cytosol | 2.3.1.30 | k141_40_7 | -
AHSERL4: Cysteine synthase  Thiosulfate | O-Acetyl-L-serine + Reduced thioredoxin + Thiosulfate -> Acetate + L-Cysteine + H+ + Sulfite + Oxidized thioredoxin | cytosol | 2.5.1.47, 2.5.1.49, 4.2.99.8 | k141_45_125 or k141_55_103 | -
SLCYSS: O-acetyl-L-serine sulfhydrylase | O-Acetyl-L-serine + Thiosulfate -> Acetate + S-Sulfo-L-cysteine | cytosol | 2.5.1.47 | k141_55_103 | -
SCYSSL: S-sulfo-L-cysteine sulfite lyase | 2 Reduced glutathione + S-Sulfo-L-cysteine -> L-Cysteine + Oxidized glutathione + H+ + Sulfite | cytosol | - | - | -

Genes: k141_41_24, k141_55_69, k141_45_125, k141_55_103, k141_19_48, k141_19_99, k141_44_110, k141_60_250, k141_13_34, k141_44_434, k141_19_93, k141_40_196, k141_45_36, k141_40_7, k141_13_28